iCN718 strain model 470.2669: Phenylalanine metabolism
Organism: Acinetobacter baumannii strain 470.2669
11 reactions and 27 genes.

1. Phenylalanine transaminase, EC 2.6.1.1, 2.6.1.5, 2.6.1.57
   2-Oxoglutarate + L-Phenylalanine <=> L-Glutamate + Phenylpyruvate  (cytosol)
   Genes: ABAYE0951 or ABAYE3130 or ABAYE3795

2. Phenylpyruvate:oxygen oxidoreductase (hydroxylating,decarboxylating), EC 1.13.11.27
   O2 + Phenylpyruvate => 2-Hydroxyphenylacetate + CO2  (cytosol)
   Genes: ABAYE0064

3. FLAVO3
   2-Hydroxyphenylacetate <=> 3-4-Dihydroxyphenylacetate  (cytosol)
   Genes: ABAYE0129 or ABAYE0435 or ABAYE2606 or ABAYE2614

4. N-Benzoylglycine amidohydrolase, EC 3.5.1.32
   N-Benzoylglycine + H2O <=> Benzoate + Glycine  (cytosol)
   Genes: ABAYE3086

5. GCN5
   CoA + Phenylacetylglycine <=> Glycine + Phenylacetyl-CoA  (cytosol)
   Genes: ABAYE0497 or ABAYE0625 or ABAYE1513 or ABAYE1675 or ABAYE1715 or ABAYE2153 or ABAYE2367 or ABAYE2457 or ABAYE2483 or ABAYE3572 or ABAYE3588 or ABAYE3697

6. Phenylacetate-CoA ligase, EC 6.2.1.30
   ATP C10H12N5O13P3 + CoA + Phenylacetic acid <=> AMP C10H12N5O7P + Phenylacetyl-CoA + Diphosphate  (cytosol)
   Genes: ABAYE2366

7. AOP
   L-Phenylalanine <=> 2 Phenylacetamide C8H9NO  (cytosol)
   Genes: ABAYE0619

8. Amidase, EC 3.5.1.11, 3.5.1.4
   H2O + 2 Phenylacetamide C8H9NO <=> Ammonium + Phenylacetic acid  (cytosol)
   Genes: ABAYE1700 or ABAYE2422

9. Aldehyde dehydrogenase (phenylacetaldehyde, NAD), EC 1.2.1.39, 1.2.1.5
   H2O + NAD+ + Phenylacetaldehyde <=> 2 H+ + NADH + Phenylacetic acid  (cytosol)
   Genes: ABAYE1712

10. CAOPTT
   O2 + Phenethylamine <=> Hydrogen peroxide + Ammonium + Phenylacetaldehyde  (cytosol)
   Genes: tynA

11. D Amino acid dehydrogenase  phe D
   FAD + H2O + D-phenylalanine => FADH2 + Ammonium + Phenylpyruvate  (cytosol)

Genes: ABAYE0951, ABAYE3130, ABAYE3795, ABAYE0064, ABAYE1712, ABAYE3086, ABAYE1700, ABAYE2422, ABAYE2366, ABAYE0619, ABAYE0129, ABAYE0435, ABAYE2606, ABAYE2614, tynA, ABAYE0497, ABAYE0625, ABAYE1513, ABAYE1675, ABAYE1715, ABAYE2153, ABAYE2367, ABAYE2457, ABAYE2483, ABAYE3572, ABAYE3588, ABAYE3697